Cell wall biosynthesis in Helicobacter pylori 52
Subsystem of AGORA2 Helicobacter pylori 52, a genome-scale metabolic model of Helicobacter pylori 52, version 2.01. It holds 32 reactions and 23 genes.
Reactions are grouped by the subsystem they have in other AGORA2 strains.

1. Ethanolamine ammonia-lyase (ETHAAL), EC 4.3.1.7
   Ethanolamine → Acetaldehyde + Ammonium  (cytoplasm)
   Genes: HPKB_RS05300 or WP_000893883.1

2. glucosamine-1-phosphate N-acetyltransferase (G1PACT), EC 2.3.1.157
   Acetyl-CoA + D-Glucosamine 1-phosphate → N-Acetyl-D-glucosamine 1-phosphate + CoA + H+  (cytoplasm)
   Genes: HPKB_RS03390 and HPKB_RS03390

3. glutamine synthetase (uaaAgld) (GLNSP1), EC 6.3.1.2
   ATP + Ammonium + Undecaprenyl-diphospho-N-acetylmuramoyl-(N-acetylglucosamine)-L-alanyl-D-glutamyl-L-lysyl-D-alanyl-D-alanine → ADP + H+ + phosphate + Undecaprenyl-diphospho-N-acetylmuramoyl-(N-acetylglucosamine)-L-alanyl-D-glutaminyl-L-lysyl-D-alanyl-D-alanine  (cytoplasm)
   Genes: HPKB_RS04225

4. Hexadecanoyl(palmitoyl)-glycerol-3-phosphate O-acyltransferase (HDG3PACT)
   Glycerol 3-phosphate + fa6coa,Iso-C16:0 CoA Isohexadecanoyl-CoA ⇌ 1-hexadecanoyl-sn-glycerol 3-phosphate + CoA  (cytoplasm)
   Genes: WP_014533554.1 or (HPKB_RS07135 and unknown gene)

5. phosphoglucosamine mutase (PGAMT), EC 5.4.2.10
   D-Glucosamine 1-phosphate ⇌ D-Glucosamine 6-phosphate  (cytoplasm)
   Genes: HPKB_RS00445 or HPKB_RS06135 or WP_000688470.1

6. Stearoyl-glycerol-3-phosphate O-acyltransferase (SGAT)
   Glycerol 3-phosphate + Stearoyl-CoA (n-C18:0CoA) → 1-octadecanoyl-sn-glycerol 3-phosphate + CoA  (cytoplasm)
   Genes: WP_014533554.1 or (unknown gene and HPKB_RS07135)

7. Tetradecanoyl-CoA(myristoyl)-glycerol-3-phosphate O-acyltransferase (TDG3PACT)
   Glycerol 3-phosphate + Tetradecanoyl-CoA (n-C14:0CoA) ⇌ 1-tetradecanoyl-sn-glycerol 3-phosphate + CoA  (cytoplasm)
   Genes: WP_014533554.1 or (HPKB_RS07135 and unknown gene)

8. DTDP-4-Dehydrorhamnose 3, 5-Epimerase (TDPDRE), EC 5.1.3.13
   dTDP-4-dehydro-6-deoxy-alpha-D-glucose(2-) → dTDP-4-dehydro-6-deoxy-L-mannose(2-)  (cytoplasm)

9. myristoyl-lipoteichoic acid synthesis (n=24), linked, N-acetylglucosamine substituted (TECA5S140), EC 2.7.8.-
   Myristoyllipoteichoic acid (n=24), linked, unsubstituted + 24 UDP-N-acetyl-alpha-D-glucosamine(2-) ⇌ 24 H+ + Myristoyllipoteichoic acid (n=24), linked, N-acetyl-D-glucosamine + 24 UDP  (cytoplasm)
   Genes: HPKB_RS07595

10. palmitoyl-lipoteichoic acid synthesis (n=24), linked, N-acetylglucosamine substituted (TECA5S160), EC 2.7.8.-
   Palmitoyllipoteichoic acid (n=24), linked, unsubstituted + 24 UDP-N-acetyl-alpha-D-glucosamine(2-) ⇌ 24 H+ + Palmitoyllipoteichoic acid (n=24), linked, N-acetyl-D-glucosamine + 24 UDP  (cytoplasm)
   Genes: HPKB_RS07595

11. stearoyl-lipoteichoic acid synthesis (n=24), linked, N-acetylglucosamine substituted (TECA5S180), EC 2.7.8.-
   Stearoyllipoteichoic acid (n=24), linked, unsubstituted + 24 UDP-N-acetyl-alpha-D-glucosamine(2-) ⇌ 24 H+ + Stearoyllipoteichoic acid (n=24), linked, N-acetyl-D-glucosamine + 24 UDP  (cytoplasm)
   Genes: HPKB_RS07595

12. anteisopentadecanoyl-lipoteichoic acid synthesis (n=24), linked, N-acetylglucosamine substituted (TECA5SAI15), EC 2.7.8.-
   Anteisopentadecanoyllipoteichoic acid (n=24), linked, unsubstituted + 24 UDP-N-acetyl-alpha-D-glucosamine(2-) ⇌ Anteisopentadecanoyllipoteichoic acid (n=24), linked, N-acetyl-D-glucosamine + 24 H+ + 24 UDP  (cytoplasm)
   Genes: HPKB_RS07595

13. anteisoheptadecanoyl-lipoteichoic acid synthesis (n=24), linked, N-acetylglucosamine substituted (TECA5SAI17), EC 2.7.8.-
   Anteisoheptadecanoyllipoteichoic acid (n=24), linked, unsubstituted + 24 UDP-N-acetyl-alpha-D-glucosamine(2-) ⇌ Anteisoheptadecanoyllipoteichoic acid (n=24), linked, N-acetyl-D-glucosamine + 24 H+ + 24 UDP  (cytoplasm)
   Genes: HPKB_RS07595

14. isotetradecanoyl-lipoteichoic acid synthesis (n=24), linked, N-acetylglucosamine substituted (TECA5SI14), EC 2.7.8.-
   Isotetradecanoyllipoteichoic acid (n=24), linked, unsubstituted + 24 UDP-N-acetyl-alpha-D-glucosamine(2-) ⇌ 24 H+ + Isotetradecanoyllipoteichoic acid (n=24), linked, N-acetyl-D-glucosamine + 24 UDP  (cytoplasm)
   Genes: HPKB_RS07595

15. isopentadecanoyl-lipoteichoic acid synthesis (n=24), linked, N-acetylglucosamine substituted (TECA5SI15), EC 2.7.8.-
   Isopentadecanoyllipoteichoic acid (n=24), linked, unsubstituted + 24 UDP-N-acetyl-alpha-D-glucosamine(2-) ⇌ 24 H+ + Isopentadecanoyllipoteichoic acid (n=24), linked, N-acetyl-D-glucosamine + 24 UDP  (cytoplasm)
   Genes: HPKB_RS07595

16. isohexadecanoyl-lipoteichoic acid synthesis (n=24), linked, N-acetylglucosamine substituted (TECA5SI16), EC 2.7.8.-
   Isohexadecanoyllipoteichoic acid (n=24), linked, unsubstituted + 24 UDP-N-acetyl-alpha-D-glucosamine(2-) ⇌ 24 H+ + Isohexadecanoyllipoteichoic acid (n=24), linked, N-acetyl-D-glucosamine + 24 UDP  (cytoplasm)
   Genes: HPKB_RS07595

17. isoheptadecanoyl-lipoteichoic acid synthesis (n=24), linked, N-acetylglucosamine substituted (TECA5SI17), EC 2.7.8.-
   Isoheptadecanoyllipoteichoic acid (n=24), linked, unsubstituted + 24 UDP-N-acetyl-alpha-D-glucosamine(2-) ⇌ 24 H+ + Isoheptadecanoyllipoteichoic acid (n=24), linked, N-acetyl-D-glucosamine + 24 UDP  (cytoplasm)
   Genes: HPKB_RS07595

18. UDP-N-acetylglucosamine-N-acetylmuramyl-(pentapeptide)pyrophosphoryl-undecaprenol N-acetylglucosamine transferase (UAGPT2), EC 2.4.1.227
   Undecaprenyl-diphospho-N-acetylmuramoyl-L-alanyl-gamma-D-glutamyl-L-lysyl-D-alanyl-D-alanine + UDP-N-acetyl-alpha-D-glucosamine(2-) → H+ + Undecaprenyl-diphospho-N-acetylmuramoyl-(N-acetylglucosamine)-L-alanyl-gamma-D-glutamyl-L-lysyl-D-alanyl-D-alanine + UDP  (cytoplasm)
   Genes: HPKB_RS05520 or WP_000666557.1

19. glutamine synthetase (uaaGgla) (GLNSP2), EC 6.3.1.2
   ATP + Ammonium + Undecaprenyl-diphospho-N-acetylmuramoyl-(N-acetylglucosamine)-L-alanyl-gamma-D-glutamyl-L-lysyl-D-alanyl-D-alanine → ADP + H+ + phosphate + Undecaprenyl-diphospho-N-acetylmuramoyl-(N-acetylglucosamine)-L-alanyl-D-isoglutaminyl-L-lysyl-D-alanyl-D-alanine  (cytoplasm)
   Genes: HPKB_RS04225

20. UDP-N-acetylenolpyruvoylglucosamine reductase (UAPGR), EC 1.1.1.158
   H+ + NADPH + UDP-N-acetyl-3-O-(1-carboxyvinyl)-D-glucosamine → NADP+ + UDP-N-acetylmuramate  (cytoplasm)
   Genes: HPKB_RS06660 or WP_000894393.1

21. UDP-N-acetylmuramoyl-L-alanine synthetase (UAMAS), EC 6.3.2.8
   L-alanine + ATP + UDP-N-acetylmuramate → ADP + H+ + phosphate + UDP-N-acetylmuramoyl-L-alanine  (cytoplasm)
   Genes: HPKB_RS03665 or WP_000897544.1

22. UDP-N-acetylmuramoyl-L-alanyl-D-glutamate synthetase (UAMAGS), EC 6.3.2.9
   ATP + D-Glutamate + UDP-N-acetylmuramoyl-L-alanine → ADP + H+ + phosphate + UDP-N-acetylmuramoyl-L-alanyl-D-glutamate  (cytoplasm)
   Genes: WP_000703415.1 or HPKB_RS04310

23. UDP-N-acetylmuramoyl-L-alanyl-D-glutamate:L-lysine ligase (AMAGLL)
   ATP + L-lysine + UDP-N-acetylmuramoyl-L-alanyl-D-glutamate ⇌ ADP + H+ + phosphate + UDP-N-acetylmuramoyl-L-alanyl-alpha-D-glutamyl-L-lysine  (cytoplasm)
   Genes: HPKB_RS02990 or WP_000816633.1

24. UDP-N-acetylmuramoyl-L-alanyl-D-glutamyl-meso-2,6-diaminopimelate synthetase (UAAGDS), EC 6.3.2.13
   meso-2,6-Diaminoheptanedioate + ATP + UDP-N-acetylmuramoyl-L-alanyl-D-glutamate → ADP + H+ + phosphate + UDP-N-acetylmuramoyl-L-alanyl-D-gamma-glutamyl-meso-2,6-diaminopimelate  (cytoplasm)
   Genes: HPKB_RS07060

25. UDP-N-acetylmuramoyl-L-alanyl-D-glutamyl-meso-2,6-diaminopimeloyl-D-alanyl-D-alanine synthetase (UGMDDS), EC 6.3.2.15
   D-Alanyl-D-alanine + ATP + UDP-N-acetylmuramoyl-L-alanyl-D-gamma-glutamyl-meso-2,6-diaminopimelate → ADP + H+ + phosphate + UDP-N-acetylmuramoyl-L-alanyl-D-glutamyl-meso-2,6-diaminopimeloyl-D-alanyl-D-alanine  (cytoplasm)

26. phospho-N-acetylmuramoyl-pentapeptide-transferase (meso-2,6-diaminopimelate) (PAPPT3), EC 2.7.8.13
   Undecaprenyl phosphate + UDP-N-acetylmuramoyl-L-alanyl-D-glutamyl-meso-2,6-diaminopimeloyl-D-alanyl-D-alanine → Undecaprenyl-diphospho-N-acetylmuramoyl-L-alanyl-D-glutamyl-meso-2,6-diaminopimeloyl-D-alanyl-D-alanine + UMP  (cytoplasm)

27. UDP-N-acetylglucosamine-N-acetylmuramyl-(pentapeptide)pyrophosphoryl-undecaprenol N-acetylglucosamine transferase (UAGPT3), EC 2.4.1.227
   UDP-N-acetyl-alpha-D-glucosamine(2-) + Undecaprenyl-diphospho-N-acetylmuramoyl-L-alanyl-D-glutamyl-meso-2,6-diaminopimeloyl-D-alanyl-D-alanine → H+ + Undecaprenyl-diphospho-N-acetylmuramoyl-(N-acetylglucosamine)-L-ala-D-glu-meso-2,6-diaminopimeloyl-D-ala-D-ala + UDP  (cytoplasm)
   Genes: HPKB_RS05520 or WP_000666557.1

28. glutamine synthetase (uaagmda) (GLNSP3), EC 6.3.1.2
   ATP + Ammonium + Undecaprenyl-diphospho-N-acetylmuramoyl-(N-acetylglucosamine)-L-ala-D-glu-meso-2,6-diaminopimeloyl-D-ala-D-ala → ADP + H+ + phosphate + Undecaprenyl-diphospho-N-acetylmuramoyl-(N-acetylglucosamine)-L-alanyl-D-glutaminyl-meso-2,6-diaminopimeloyl-D-alanyl-D-alanine  (cytoplasm)
   Genes: HPKB_RS04225

29. Peptidoglycan subunit synthesis (PEPGLY)
   Peptidoglycan polymer (n-1 subunits) + H+ + Undecaprenyl-diphospho-N-acetylmuramoyl-(N-acetylglucosamine)-L-ala-D-glu-meso-2,6-diaminopimeloyl-D-ala-D-ala → Peptidoglycan polymer (n subunits) + CO2 + Undecaprenyl diphosphate  (cytoplasm)
   Genes: HPKB_RS03795

30. undecaprenyl-diphosphatase (UDCPDP), EC 3.6.1.27
   H2O + Undecaprenyl diphosphate → H+ + phosphate + Undecaprenyl phosphate  (cytoplasm)

31. UDP-N-acetylglucosamine:undecaprenylphosphate N-acetylglucosamine -1-phosphate transferase (ACGAMT), EC 2.7.8.33
   UDP-N-acetyl-alpha-D-glucosamine(2-) + Undecaprenyl phosphate → UMP + Undecaprenyl diphospho N-acetyl-glucosamine  (cytoplasm)
   Genes: HPKB_RS07595

32. Undecaprenyl diphosphate synthase (UDCPDPS), EC 2.5.1.31
   Farnesyl diphosphate + 8 Isopentenyl diphosphate → 8 Diphosphate + Undecaprenyl diphosphate  (cytoplasm)
   Genes: HPKB_RS05865

Genes: HPKB_RS07595, HPKB_RS02990, WP_000816633.1, HPKB_RS05300, WP_000893883.1, HPKB_RS03390, HPKB_RS04225, WP_014533554.1, HPKB_RS07135, HPKB_RS03795, HPKB_RS00445, HPKB_RS06135, WP_000688470.1, HPKB_RS07060, HPKB_RS05520, WP_000666557.1, WP_000703415.1, HPKB_RS04310, HPKB_RS03665, WP_000897544.1, HPKB_RS06660, WP_000894393.1, HPKB_RS05865